One subsystem of Lactobacillus rhamnosus strain ASCC 3029 (Tjmoutinho/Lactobacillus), a genome-scale metabolic model of Lacticaseibacillus rhamnosus: 52 reactions and 39 genes.
The model file names no subsystems; reactions are grouped by the subsystem or pathway that their identifiers have in BiGG, VMH, KEGG or MetaCyc, so a group may be only a fragment of its pathway.

1. ATP phosphohydrolase (protein-secreting), EC 3.6.1.15, 3.6.1.3, 3.6.1.5
   H2O + ATP -> ADP + Phosphate + H+  (cytosol)
   Genes: 47715_._210_._peg_._2631 or 47715_._210_._peg_._305

2. guanosine-3',5'-bis(diphosphate) 3'-diphosphohydrolase, EC 3.1.7.2
   H2O + Guanosine 3',5'-bis(diphosphate) -> PPi + GDP  (cytosol)
   Genes: 47715_._210_._peg_._1820

3. ATP:AMP phosphotransferase, EC 2.7.4.3
   ATP + AMP + H+ <-> 2 ADP  (cytosol)
   Genes: 47715_._210_._peg_._1247

4. 2'-Deoxyguanosine 5'-triphosphate:oxydized-thioredoxin 2'-oxidoreductase, EC 1.17.4.2
   GTP + trdrd -> H2O + dGTP + trdox  (cytosol)
   Genes: 47715_._210_._peg_._2268

5. ATP:dGDP phosphotransferase, EC 2.7.4.6
   ATP + dGDP <-> ADP + dGTP  (cytosol)
   Genes: 47715_._210_._peg_._545

6. ATP:deoxyguanosine 5'-phosphotransferase, EC 2.7.1.113
   ATP + Deoxyguanosine <-> ADP + H+ + dGMP  (cytosol)
   Genes: (47715_._210_._peg_._814 and 47715_._210_._peg_._814) or 47715_._210_._peg_._814

7. ATP:(d)GMP phosphotransferase, EC 2.7.4.12, 2.7.4.8
   ATP + H+ + dGMP <-> ADP + dGDP  (cytosol)
   Genes: 47715_._210_._peg_._2385 or 47715_._210_._peg_._2385

8. 5-phosphoribosylamine:diphosphate phospho-alpha-D-ribosyltransferase (glutamate-amidating), EC 2.4.2.14
   H2O + L-Glutamine + PRPP -> PPi + L-Glutamate + H+ + 5-Phosphoribosylamine  (cytosol)
   Genes: 47715_._210_._peg_._2518 or 47715_._210_._peg_._2219

9. 5-Phospho-D-ribosylamine:glycine ligase (ADP-forming), EC 6.3.4.13
   ATP + Glycine + 5-Phosphoribosylamine -> ADP + Phosphate + H+ + GAR  (cytosol)
   Genes: 47715_._210_._peg_._2513

10. 10-Formyltetrahydrofolate:5'-phosphoribosylglycinamide formyltransferase, EC 2.1.2.2
   10-Formyltetrahydrofolate + GAR <-> H+ + Tetrahydrofolate + N-Formyl-GAR  (cytosol)
   Genes: 47715_._210_._peg_._2516 or 47715_._210_._peg_._2516

11. 10-Formyltetrahydrofolate:5'-phosphoribosyl-5-amino-4-imidazolecarboxamide formyltransferase, EC 2.1.2.3
   10-Formyltetrahydrofolate + AICAR <-> Tetrahydrofolate + FAICAR  (cytosol)
   Genes: 47715_._210_._peg_._2514 and 47715_._210_._peg_._2514

12. IMP 1,2-hydrolase (decyclizing), EC 2.1.2.3, 3.5.4.10
   H2O + IMP <-> FAICAR  (cytosol)
   Genes: 47715_._210_._peg_._2514 and 47715_._210_._peg_._2514

13. 5'-Phosphoribosylformylglycinamide:L-glutamine amido-ligase (ADP-forming), EC 6.3.5.3
   H2O + ATP + L-Glutamine + N-Formyl-GAR -> ADP + Phosphate + L-Glutamate + H+ + 5'-Phosphoribosylformylglycinamidine  (cytosol)
   Genes: 47715_._210_._peg_._2519 and 47715_._210_._peg_._2520 and 47715_._210_._peg_._2521

14. 2-(Formamido)-N1-(5-phosphoribosyl)acetamidine cyclo-ligase (ADP-forming), EC 6.3.3.1
   ATP + 5'-Phosphoribosylformylglycinamidine <-> ADP + Phosphate + H+ + AIR  (cytosol)
   Genes: 47715_._210_._peg_._2517 or 47715_._210_._peg_._2517

15. ATP:GDP phosphotransferase, EC 2.7.4.6
   ATP + GDP <-> ADP + GTP  (cytosol)
   Genes: 47715_._210_._peg_._545

16. guanosine:phosphate alpha-D-ribosyltransferase, EC 2.4.2.1, 2.4.2.15
   Phosphate + Guanosine <-> Guanine + Ribose 1-phosphate  (cytosol)
   Genes: 47715_._210_._peg_._15

17. GMP:diphosphate 5-phospho-alpha-D-ribosyltransferase, EC 2.4.2.22, 2.4.2.7, 2.4.2.8
   PRPP + Guanine -> PPi + H+ + GMP  (cytosol)
   Genes: 47715_._210_._peg_._631

18. inosine-5'-phosphate:NADP+ oxidoreductase (aminating), EC 1.6.6.8, 1.7.1.7
   NADPH + 2 H+ + GMP -> NADP + NH3 + IMP  (cytosol)
   Genes: 47715_._210_._peg_._1442

19. IMP:L-aspartate ligase (GDP-forming), EC 6.3.4.4
   GTP + L-Aspartate + IMP -> Phosphate + GDP + 2 H+ + Adenylosuccinate  (cytosol)
   Genes: 47715_._210_._peg_._2260

20. N6-(1,2-dicarboxyethyl)AMP AMP-lyase (fumarate-forming), EC 4.3.2.2
   Adenylosuccinate <-> AMP + Fumarate  (cytosol)
   Genes: 47715_._210_._peg_._724 or 47715_._210_._peg_._724

21. 1-(5'-Phosphoribosyl)-5-amino-4-(N-succinocarboxamide)-imidazole AMP-lyase, EC 4.3.2.2
   SAICAR <-> H+ + Fumarate + AICAR  (cytosol)
   Genes: 47715_._210_._peg_._724 or 47715_._210_._peg_._724

22. IMP:NAD+ oxidoreductase, EC 1.1.1.205
   H2O + NAD + IMP <-> NADH + H+ + XMP  (cytosol)
   Genes: 47715_._210_._peg_._1352

23. ATP:GMP phosphotransferase, EC 2.7.4.8
   ATP + H+ + GMP <-> ADP + GDP  (cytosol)
   Genes: 47715_._210_._peg_._2385 or 47715_._210_._peg_._2385

24. Deoxyguanosine:orthophosphate ribosyltransferase, EC 2.4.2.1, 2.4.2.4
   Phosphate + Deoxyguanosine <-> Guanine + deoxyribose-1-phosphate  (cytosol)
   Genes: 47715_._210_._peg_._15

25. Guanine aminohydrolase, EC 3.5.4.3
   H2O + H+ + Guanine -> NH3 + XAN  (cytosol)
   Genes: 47715_._210_._peg_._738 or 47715_._210_._peg_._2880

26. XMP:pyrophosphate phosphoribosyltransferase, EC 2.4.2.22, 2.4.2.8
   PRPP + XAN -> PPi + H+ + XMP  (cytosol)
   Genes: 47715_._210_._peg_._631 or 47715_._210_._peg_._721

27. Xanthosine:orthophosphate ribosyltransferase, EC 2.4.2.-, 2.4.2.1
   Phosphate + Xanthosine <-> XAN + Ribose 1-phosphate  (cytosol)
   Genes: 47715_._210_._peg_._15

28. inosine:phosphate alpha-D-ribosyltransferase, EC 2.4.2.1, 2.4.2.15
   Phosphate + Inosine <-> HYXN + Ribose 1-phosphate  (cytosol)
   Genes: 47715_._210_._peg_._15

29. IMP:diphosphate phospho-D-ribosyltransferase, EC 2.4.2.8
   PRPP + HYXN -> PPi + H+ + IMP  (cytosol)
   Genes: 47715_._210_._peg_._631

30. Deoxyinosine:orthophosphate ribosyltransferase, EC 2.4.2.1, 2.4.2.4
   Phosphate + Deoxyinosine <-> HYXN + deoxyribose-1-phosphate  (cytosol)
   Genes: 47715_._210_._peg_._15

31. Deoxyadenosine:orthophosphate ribosyltransferase, EC 2.4.2.1
   Phosphate + Deoxyadenosine <-> Adenine + deoxyribose-1-phosphate  (cytosol)
   Genes: 47715_._210_._peg_._15

32. AMP:diphosphate phospho-D-ribosyltransferase, EC 2.4.2.7, 2.4.2.8
   PRPP + Adenine -> PPi + AMP + H+  (cytosol)
   Genes: 47715_._210_._peg_._1846

33. Adenosine:phosphate alpha-D-ribosyltransferase, EC 2.4.2.1
   Phosphate + Adenosine <-> Adenine + Ribose 1-phosphate  (cytosol)
   Genes: 47715_._210_._peg_._15

34. urate-3-ribonucleoside:phosphate D-ribosyltransferase, EC 2.4.2.16
   Phosphate + Urate-3-ribonucleoside <-> Urate + Ribose 1-phosphate  (cytosol)
   Genes: 47715_._210_._peg_._2879

35. 1-(5-Phosphoribosyl)-5-amino-4-carboxyimidazole:L-aspartate ligase (ADP-forming), EC 6.3.2.6
   ATP + L-Aspartate + 5'-Phosphoribosyl-4-carboxy-5-aminoimidazole -> ADP + Phosphate + H+ + SAICAR  (cytosol)
   Genes: 47715_._210_._peg_._2522 or 47715_._210_._peg_._2517

36. ATP:IDP phosphotransferase, EC 2.7.4.6
   ATP + IDP <-> ADP + ITP  (cytosol)
   Genes: 47715_._210_._peg_._545

37. ADPribose ribophosphohydrolase, EC 3.6.1.-, 3.6.1.13, 3.6.1.21
   H2O + ADPribose -> AMP + 2 H+ + ribose-5-phosphate  (cytosol)
   Genes: 47715_._210_._peg_._1726 or 47715_._210_._peg_._895

38. ATP:deoxyadenosine 5'-phosphotransferase, EC 2.7.1.76
   ATP + Deoxyadenosine <-> ADP + H+ + dAMP  (cytosol)
   Genes: 47715_._210_._peg_._814 and 47715_._210_._peg_._814

39. ATP:dAMP phosphotransferase, EC 2.7.4.11, 2.7.4.3
   ATP + H+ + dAMP <-> ADP + dADP  (cytosol)
   Genes: 47715_._210_._peg_._1247

40. ATP:dADP phosphotransferase, EC 2.7.4.6
   ATP + dADP <-> ADP + dATP  (cytosol)
   Genes: 47715_._210_._peg_._545

41. 2'-Deoxyadenosine 5'-diphosphate:oxidized-thioredoxin 2'-oxidoreductase, EC 1.17.4.1
   ADP + trdrd -> H2O + dADP + trdox  (cytosol)
   Genes: 47715_._210_._peg_._1753 and 47715_._210_._peg_._1754 and 47715_._210_._peg_._555

42. ATP:GTP 3'-diphosphotransferase, EC 2.7.6.5
   ATP + GTP <-> AMP + 2 H+ + Guanosine 5'-triphosphate,3'-diphosphate  (cytosol)
   Genes: 47715_._210_._peg_._1820 or 47715_._210_._peg_._1433

43. ATP diphosphate-lyase (cyclizing; 3',5'-cyclic-AMP-forming), EC 4.6.1.1
   ATP -> PPi + H+ + cAMP  (cytosol)
   Genes: 47715_._210_._peg_._1432 or 47715_._210_._peg_._1432

44. 2',3'-Cyclic AMP 3'-nucleotidohydrolase, EC 3.1.4.16
   H2O + 2',3'-Cyclic AMP -> H+ + 3'-AMP  (cytosol)
   Genes: 47715_._210_._peg_._1645

45. 2',3'-Cyclic GMP 3'-nucleotidohydrolase, EC 3.1.4.16
   H2O + 2',3'-Cyclic GMP -> H+ + Gp  (cytosol)
   Genes: 47715_._210_._peg_._1645

46. ATP:adenosine 5'-phosphotransferase, EC 2.7.1.20, 2.7.1.74
   ATP + Adenosine <-> ADP + AMP + H+  (cytosol)
   Genes: 47715_._210_._peg_._2466

47. 2'-Deoxyguanosine 5'-diphosphate:oxidized-thioredoxin 2'-oxidoreductase, EC 1.17.4.1
   GDP + trdrd -> H2O + dGDP + trdox  (cytosol)
   Genes: 47715_._210_._peg_._1753 and 47715_._210_._peg_._1754 and 47715_._210_._peg_._555

48. 5-Hydroxyisourate amidohydrolase, EC 3.5.2.17
   H2O + 5-Hydroxyisourate -> H+ + 5-Hydroxy-2-oxo-4-ureido-2,5-dihydro-1H-imidazole-5-carboxylate  (cytosol)
   Genes: 47715_._210_._peg_._1737

49. rxn04457
   5-Hydroxy-2-oxo-4-ureido-2,5-dihydro-1H-imidazole-5-carboxylate -> CO2 + (R)-Allantoin  (cytosol)

50. Deoxyadenosine aminohydrolase, EC 3.5.4.4
   H2O + H+ + Deoxyadenosine -> NH3 + Deoxyinosine  (cytosol)
   Genes: 47715_._210_._peg_._2880

51. Adenosine aminohydrolase, EC 3.5.4.4
   H2O + H+ + Adenosine -> NH3 + Inosine  (cytosol)
   Genes: 47715_._210_._peg_._2880

52. 2'-Deoxyadenosine 5'-triphosphate:oxydized-thioredoxin 2'-oxidoreductase, EC 1.17.4.2
   ATP + trdrd -> H2O + dATP + trdox  (cytosol)
   Genes: 47715_._210_._peg_._2268

Subsystem: Purine metabolism